One subsystem of Bacteroides_thetaiotaomicron (ChildrenGutMicrobialGEMs), a genome-scale metabolic model of Bacteroides thetaiotaomicron: 5 reactions.

- 2-Oxoglutarate + L-Leucine <-> L-Glutamate + 4MOP in the cyrosol. L-Leucine:2-oxoglutarate aminotransferase (EC 2.6.1.42), no gene assigned.
- 2-Oxoglutarate + L-Isoleucine <-> L-Glutamate + 3MOP in the cyrosol. L-Isoleucine:2-oxoglutarate aminotransferase (EC 2.6.1.42), no gene assigned.
- 2-Oxoglutarate + L-Valine <-> 3-Methyl-2-oxobutanoate + L-Glutamate in the cyrosol. L-Valine:2-oxoglutarate aminotransferase (EC 2.6.1.42), no gene assigned.
- L-methylmalonyl-CoA <-> Succinyl-CoA in the cyrosol. 2 Methyl 3 oxopropanoyl CoA CoA carbonylmutase (EC 5.4.99.2), no gene assigned.
- L-methylmalonyl-CoA <-> D-methylmalonyl-CoA in the cyrosol. 2 Methyl 3 oxopropanoyl CoA 2 epimerase (EC 5.1.99.1), no gene assigned.

Subsystem: Valine, leucine and isoleucine degradation